One subsystem of AGORA2 Streptococcus agalactiae FSL S3 137, a genome-scale metabolic model of Streptococcus agalactiae FSL S3 137, version 2.01: 23 reactions and 28 genes.

reaction | equation | compartment | EC | gene rule | PMID
homoserine O-trans-acetylase | Acetyl-CoA + L-homoserine <=> O-Acetyl-L-homoserine + Coenzyme A | cytosol | 2.3.1.31 | - | -
O-Acetyl-L-homoserine acetate-lyase | O-Acetyl-L-homoserine + Reduced thioredoxin + thiosulfate(2-) <=> Acetate + proton + L-homocysteine + Sulfite + Oxidized thioredoxin | cytosol | 2.5.1.49 | - | -
cysteine synthase (Thiosulfate) | O-Acetyl-L-serine + Reduced thioredoxin + thiosulfate(2-) <=> Acetate + L-cysteine + proton + Sulfite + Oxidized thioredoxin | cytosol | 2.5.1.47 | SAG0043_RS111575 | -
Cysteine Desulfhydrase | L-cysteine + Water => Hydrogen sulfide + Ammonium + Pyruvate | cytosol | 4.4.1.1 | SAG0043_RS110920 or WP_000568316.1 | -
cysteine synthase | O-Acetyl-L-serine + Hydrogen sulfide => Acetate + L-cysteine + proton | cytosol | 2.5.1.47 | 1154801.3.1919_5.peg | -
3-sulfolactate bisulfite-lyase | 3-Sulfolactate <=> proton + Pyruvate + Sulfite | cytosol | - | gloA [WP_001116199.1] or SAG0043_RS111135 | -
3-Mercaptopyruvate:Cyanide Sulfurtransferase | 3-mercaptopyruvate + Sulfite => Pyruvate + thiosulfate(2-) | cytosol | 2.8.1.2 | SAG0043_RS112680 | -
L-methionine-S-oxide reductase, reversible | L-Methionine Sulfoxide + Reduced thioredoxin <=> Water + L-methionine + Oxidized thioredoxin | cytosol | 1.8.4.13, 1.8.4.14 | SAG0043_RS111265 | -
Methionine Adenosyltransferase | ATP + Water + L-methionine => S-Adenosyl-L-methionine + hydrogenphosphate + Diphosphate | cytosol | 2.5.1.6 | SAG0043_RS116660 | -
Methyltransferase | 5 Methyltetrahydropteroyltri L glutamate + S-Adenosyl-L-homocysteine + proton <=> S-Adenosyl-L-methionine + Tetrahydropteroyltri L glutamate | cytosol | 2.1.1.- | WP_000241559.1 or SAG0043_RS115970 | -
S-adenosyl-L-methionine:S-adenosyl-L-methionine 3-amino-3-carboxypropyltransferase | 3 S-Adenosyl-L-methionine <=> 3 5-Methylthioadenosine + 4 proton + Nicotianamine | cytosol | - | SAG0043_RS111575 | -
homocysteine S-methyltransferase | S-Adenosyl-L-methionine + L-homocysteine => S-Adenosyl-L-homocysteine + proton + L-methionine | cytosol | 2.1.1.10 | 1154801.3.291.peg | -
Adenosylhomocysteinase | S-Adenosyl-L-homocysteine + Water <=> Adenosine + L-homocysteine | cytosol | 3.3.1.1 | WP_000158740.1 or SAG0043_RS113620 or WP_000128173.1 | -
Cystathionine Beta-Synthase | L-homocysteine + L-serine => L-cystathionine + Water | cytosol | 4.2.1.22 | 1154801.3.1919_5.peg | -
Homocysteine Methyltransferase | L-homocysteine + S-Methyl-L-methionine => proton + 2 L-methionine | cytosol | 2.1.1.10 | SAG0043_RS119485 or WP_000532326.1 | -
5-MethyltetrahydrofolateL-homocysteine S-methyltransferase | 5-Methyltetrahydrofolate + L-homocysteine <=> proton + L-methionine + 5,6,7,8-Tetrahydrofolate | cytosol | 2.1.1.13 | - | -
5 methyltetrahydropteroyltriglutamate homocysteine S methyltransferase | 5 Methyltetrahydropteroyltri L glutamate + L-homocysteine => L-methionine + Tetrahydropteroyltri L glutamate | cytosol | 2.1.1.14 | 1154801.3.1008_18.peg | -
S-adenosylhomocysteine nucleosidase reversible | S-Adenosyl-L-homocysteine + Water <=> Adenine + S-Ribosyl-L-homocysteine | cytosol | 3.2.2.9 | SAG0043_RS111480 and SAG0043_RS111480 | -
S-ribosylhomocysteine cleavage enzyme | S-Ribosyl-L-homocysteine => 4,5-dihydroxy-2,3-pentanedione + L-homocysteine | cytosol | 4.4.1.21 | WP_000159885.1 or SAG0043_RS111715 | -
3-Mercaptolactate:NAD+ Oxidoreductase | 3-Mercaptolactate + Nicotinamide adenine dinucleotide <=> proton + 3-mercaptopyruvate + Nicotinamide adenine dinucleotide - reduced | cytosol | 1.1.1.27 | WP_000197055.1 or SAG0043_RS116095 or SAG0043_RS115100 or QOR44_RS04470 [WP_000127487.1] | -
3-Mercaptopyruvate Sulfurtransferase | hydrogen cyanide + 3-mercaptopyruvate => proton + Pyruvate + thiocyanate | cytosol | 2.8.1.2 | SAG0043_RS112680 | -
Serine acetyltransferase (EC 2.3.1.30) | Acetyl-CoA + L-serine => O-Acetyl-L-serine + Coenzyme A | cytosol | 2.3.1.30 | 1154801.3.694_1.peg | -
L-Serine Ammonia-Lyase Ec:4.3.1.17 | L-serine => Ammonium + Pyruvate | cytosol | 4.3.1.17 | SAG0043_RS115660 and SAG0043_RS115655 | -

Subsystem: Methionine and cysteine metabolism